One subsystem of bin_57_operams (gzampieri/coco_paper), a genome-scale metabolic model of an organism or community that the file does not name: 5 reactions and 4 genes.
The model file names no subsystems; reactions are grouped by the subsystem or pathway that their identifiers have in BiGG, VMH, KEGG or MetaCyc, so a group may be only a fragment of its pathway.

1. Quinon:iron(III) oxidoreductase
   2 Fe3+ [extracellular space] + Ubiquinol [cytosol] → 2 Fe2+ [extracellular space] + 2 H+ [extracellular space] + Ubiquinone [cytosol]

2. Flavodoxin : nadp reductase
   2 Flavodoxin reduced + H+ + NADH + 2 NADP+ ⇌ 2 Flavodoxin semi oxidized + NAD+ + 2 NADPH  (cytosol)

3. NADH dehydrogenase
   3 H+ [cytosol] + NADH [cytosol] + Ubiquinone [cytosol] → NAD+ [cytosol] + 2 H+ [extracellular space] + Ubiquinol [cytosol]
   Genes: bin_57_operams__28_99

4. Rubredoxin oxidoreductase
   NADH + 2 Rubredoxin oxidized → H+ + NAD+ + 2 Rubredoxin reduced  (cytosol)
   Genes: bin_57_operams__10_31 or bin_57_operams__5_141

5. Rubredoxin oxygen reductase
   4 H+ + O2 + 4 Rubredoxin reduced → 2 H2O + 4 Rubredoxin oxidized  (cytosol)
   Genes: (bin_57_operams__10_31 and bin_57_operams__15_17) or (bin_57_operams__15_17 and bin_57_operams__5_141)

Subsystem: Energy Metabolism